A KEGG organism pathway
Organism: Klebsiella pneumoniae subsp. pneumoniae ATCC 43816 KPPR1 (Prokaryotes > Bacteria > Enterobacteria > Klebsiella)
Derived from the reference map by orthology, which does not show that the pathway is active here.

Reactions:
- 1D-myo-Inositol 3-phosphate => myo-Inositol. 1D-myo-Inositol 3-phosphate + H2O <=> myo-Inositol + Orthophosphate (R01187, EC 3.1.3.25). Catalysed by myo-inositol-1(or 4)-monophosphatase: VK055_1904, VK055_3016, suhB (VK055_4636).
- Inositol 1-phosphate => myo-Inositol. Inositol 1-phosphate + H2O <=> myo-Inositol + Orthophosphate (R01185, EC 3.1.3.25). Catalysed by myo-inositol-1(or 4)-monophosphatase: VK055_1904, VK055_3016, suhB.
- myo-Inositol <=> 2,4,6/3,5-Pentahydroxycyclohexanone. myo-Inositol + NAD+ <=> 2,4,6/3,5-Pentahydroxycyclohexanone + NADH + H+ (R01183, EC 1.1.1.18). Catalysed by myo-inositol 2-dehydrogenase / D-chiro-inositol 1-dehydrogenase: VK055_2044, iolG (VK055_2777).
- 2,4,6/3,5-Pentahydroxycyclohexanone <=> 3D-3,5/4-Trihydroxycyclohexane-1,2-dione. 2,4,6/3,5-Pentahydroxycyclohexanone <=> 3D-3,5/4-Trihydroxycyclohexane-1,2-dione + H2O (R02782, EC 4.2.1.44). Catalysed by inosose dehydratase: VK055_0694, VK055_2047, iolE (VK055_2775).
- 3D-3,5/4-Trihydroxycyclohexane-1,2-dione => 5-Deoxy-D-glucuronate. 3D-3,5/4-Trihydroxycyclohexane-1,2-dione + H2O <=> 5-Deoxy-D-glucuronate (R08603, EC 3.7.1.22). Catalysed by 3D-(3,5/4)-trihydroxycyclohexane-1,2-dione acylhydrolase (decyclizing): iolD (VK055_2778).
- 5-Deoxy-D-glucuronate <=> 2-Deoxy-5-keto-D-gluconic acid (R08503, EC 5.3.1.30). Catalysed by 5-deoxy-glucuronate isomerase: VK055_2787.
- 2-Deoxy-5-keto-D-gluconic acid => 2-Deoxy-5-keto-D-gluconic acid 6-phosphate. 2-Deoxy-5-keto-D-gluconic acid + ATP <=> 2-Deoxy-5-keto-D-gluconic acid 6-phosphate + ADP (R05661, EC 2.7.1.92). Catalysed by 5-dehydro-2-deoxygluconokinase: VK055_2780.
- 3-Oxopropanoate => Acetyl-CoA. 3-Oxopropanoate + CoA + NAD+ <=> Acetyl-CoA + CO2 + NADH + H+ (R00705, EC 1.2.1.18, 1.2.1.27). Catalysed by malonate-semialdehyde dehydrogenase (acetylating) / methylmalonate-semialdehyde dehydrogenase: mmsA (VK055_2788).
- 3-Oxopropanoate => Acetyl-CoA. 3-Oxopropanoate + CoA + NADP+ <=> Acetyl-CoA + CO2 + NADPH + H+ (R00706, EC 1.2.1.18). Catalysed by malonate-semialdehyde dehydrogenase (acetylating) / methylmalonate-semialdehyde dehydrogenase: mmsA.
- Glycerone phosphate => D-Glyceraldehyde 3-phosphate. D-Glyceraldehyde 3-phosphate <=> Glycerone phosphate (R01015, EC 5.3.1.1). Catalysed by triosephosphate isomerase (TIM): tpiA2 (VK055_3463).
- myo-Inositol 4-phosphate => myo-Inositol. myo-Inositol 4-phosphate + H2O <=> myo-Inositol + Orthophosphate (R01186, EC 3.1.3.25). Catalysed by myo-inositol-1(or 4)-monophosphatase: VK055_1904, VK055_3016, suhB.
- Phytic acid => Inositol 1,2,3,5,6-pentakisphosphate. Phytic acid + H2O <=> Inositol 1,2,3,5,6-pentakisphosphate + Orthophosphate (R03372, EC 3.1.3.26). Catalysed by 4-phytase / acid phosphatase: phyK (VK055_1906).
- 1D-chiro-Inositol <=> 1-Keto-D-chiro-inositol. 1D-chiro-Inositol + NAD+ <=> 1-Keto-D-chiro-inositol + NADH + H+ (R09951, EC 1.1.1.369). Catalysed by myo-inositol 2-dehydrogenase / D-chiro-inositol 1-dehydrogenase: VK055_2044, iolG.
- 1-Keto-D-chiro-inositol <=> 2,4,6/3,5-Pentahydroxycyclohexanone (R09952, EC 5.3.99.11). Catalysed by 2-keto-myo-inositol isomerase: VK055_2789.

The pathway described above: Inositol phosphate metabolism - Klebsiella pneumoniae subsp. pneumoniae ATCC 43816 KPPR1
KEGG pathway kpt00562
Class: Metabolism > Carbohydrate metabolism
